Glycosylphosphatidylinositol(GPI)-anchor biosynthesis in Plasmodium falciparum (isolate Dd2)
Subsystem of Path2Models BMID000000141165, a genome-scale metabolic model of Plasmodium falciparum (isolate Dd2). It holds 3 reactions and 4 genes.
The model assigns no subsystems; reactions are grouped by the KEGG pathway of their KEGG reaction, so a group may be only a fragment of its pathway. Arrows are two-way because the pipeline did not curate directions.

- UDP + MNXM9315 <-> UDP-N-acetyl-alpha-D-glucosamine(2-) + a 1-phosphatidyl-1D-myo-inositol in the intracellular. R05916_c (EC 2.4.1.198), encoded by PFDG_02366 or PFDG_02018.
- Dolichyl phosphate + MNXM9293 <-> Dolichyl phosphate D-mannose + MNXM9282 in the intracellular. R05919_c, encoded by PFDG_00779.
- sn-glycero-3-phosphoethanolamine zwitterion + MNXM7903 <-> MNXM13348 + 1,2-diacyl-sn-glycerol in the intracellular. MNXR60657_i, encoded by PFDG_03712.